iEcolC_1368 (pascalaldo/bigg_models_data): Histidine Metabolism
Organism: an organism or community that the file does not name
10 reactions and 9 genes.

1. phosphoribosylpyrophosphate synthetase, EC 2.7.6.1
   ATP + alpha-D-Ribose 5-phosphate <-> AMP + H+ + 5-Phospho-alpha-D-ribose 1-diphosphate  (cytosol)
   Genes: EcolC_2419

2. ATP phosphoribosyltransferase, EC 2.4.2.17
   ATP + 5-Phospho-alpha-D-ribose 1-diphosphate -> Diphosphate + 1-(5-Phosphoribosyl)-ATP  (cytosol)
   Genes: EcolC_1623

3. phosphoribosyl-ATP pyrophosphatase, EC 3.6.1.31
   H2O + 1-(5-Phosphoribosyl)-ATP -> 1-(5-Phosphoribosyl)-AMP + Diphosphate + H+  (cytosol)
   Genes: EcolC_1616

4. phosphoribosyl-AMP cyclohydrolase, EC 3.5.4.19
   H2O + 1-(5-Phosphoribosyl)-AMP -> 1-(5-Phosphoribosyl)-5-[(5-phosphoribosylamino)methylideneamino]imidazole-4-carboxamide  (cytosol)
   Genes: EcolC_1616

5. 1-(5-phosphoribosyl)-5-[(5-phosphoribosylamino)methylideneamino)imidazole-4-carboxamide isomerase, EC 5.3.1.16
   1-(5-Phosphoribosyl)-5-[(5-phosphoribosylamino)methylideneamino]imidazole-4-carboxamide <-> 5-[(5-phospho-1-deoxyribulos-1-ylamino)methylideneamino]-1-(5-phosphoribosyl)imidazole-4-carboxamide  (cytosol)
   Genes: EcolC_1618

6. Imidazole-glycerol-3-phosphate synthase, EC 2.4.2.-, 4.1.3.-, 4.3.2.
   L-Glutamine + 5-[(5-phospho-1-deoxyribulos-1-ylamino)methylideneamino]-1-(5-phosphoribosyl)imidazole-4-carboxamide -> D-erythro-1-(Imidazol-4-yl)glycerol 3-phosphate + 5-Amino-1-(5-Phospho-D-ribosyl)imidazole-4-carboxamide + L-Glutamate + H+  (cytosol)
   Genes: EcolC_1619 and EcolC_1617

7. imidazoleglycerol-phosphate dehydratase, EC 4.2.1.19
   D-erythro-1-(Imidazol-4-yl)glycerol 3-phosphate -> H2O + 3-(Imidazol-4-yl)-2-oxopropyl phosphate  (cytosol)
   Genes: EcolC_1620

8. histidinol-phosphate transaminase, EC 2.6.1.9
   3-(Imidazol-4-yl)-2-oxopropyl phosphate + L-Glutamate -> L-Histidinol phosphate + 2-Oxoglutarate  (cytosol)
   Genes: EcolC_1621

9. histidinol-phosphatase, EC 3.1.3.15
   L-Histidinol phosphate + H2O -> Phosphate + L-Histidinol  (cytosol)
   Genes: EcolC_1620

10. histidinol dehydrogenase, EC 1.1.1.23
   H2O + 2 NAD+ + L-Histidinol -> 3 H+ + L-Histidine + 2 NADH  (cytosol)
   Genes: EcolC_1622

Genes: EcolC_1623, EcolC_1622, EcolC_1620, EcolC_1621, EcolC_1619, EcolC_1617, EcolC_1616, EcolC_1618, EcolC_2419